Organism: Mus musculus
Category: Metabolite Pathway / Metabolic
Propagated by homology from SMP0015950

## Reactions and transport
1. NADH + Dihydroxyacetone phosphate + Hydrogen Ion => NAD + Glycerol 3-phosphate; catalyst: Glycerol-3-phosphate dehydrogenase [NAD(+)], cytoplasmic (Gpd1)
2. Stearoyl-CoA + Glycerol 3-phosphate => Coenzyme A + LPA(18:0/0:0); catalyst: Glycerol-3-phosphate acyltransferase 1, mitochondrial (Gpam)
3. Transport: LPA(18:0/0:0) [Mitochondrial Outer Membrane] => LPA(18:0/0:0) [Endoplasmic Reticulum Membrane]
4. LPA(18:0/0:0) + Oleoyl-CoA => Coenzyme A + PA(18:0/18:1(9Z)); catalyst: 1-acyl-sn-glycerol-3-phosphate acyltransferase beta (Agpat2)
5. Water + PA(18:0/18:1(9Z)) => DG(18:0/18:1(9Z)/0:0) + Phosphate; catalyst: Phosphatidate phosphatase LPIN1 (Lpin1)
6. Linoleoyl-CoA + DG(18:0/18:1(9Z)/0:0) => Coenzyme A + TG(18:0/18:1(9Z)/18:2(9Z,12Z))[iso6]; catalyst: Diacylglycerol O-acyltransferase 1 (Dgat1)

## Linked pathways
Glycolysis via Dihydroxyacetone phosphate

## Proteins
Diacylglycerol O-acyltransferase 1 (Dgat1, Q9Z2A7); Glycerol-3-phosphate acyltransferase 1, mitochondrial (Gpam, Q61586); Phosphatidate phosphatase LPIN1 (Lpin1, Q91ZP3); 1-acyl-sn-glycerol-3-phosphate acyltransferase beta (Agpat2, Q8K3K7); Glycerol-3-phosphate dehydrogenase [NAD(+)], cytoplasmic (Gpd1, P13707)

## Metabolites
Coenzyme A; DG(18:0/18:1(9Z)/0:0); Dihydroxyacetone phosphate; Glycerol 3-phosphate; Hydrogen Ion; LPA(18:0/0:0); Linoleoyl-CoA; NAD; NADH; Oleoyl-CoA; PA(18:0/18:1(9Z)); Phosphate; Stearoyl-CoA; TG(18:0/18:1(9Z)/18:2(9Z,12Z))[iso6]; Water

## Description
A triglyceride (TG, triacylglycerol, TAG, or triacylglyceride) is an ester derived from glycerol and three fatty acids. Triglycerides are the main constituents of body fat in humans and other animals, as well as vegetable fat. They are also present in the blood to enable the bidirectional transference of adipose fat and blood glucose from the liver, and are a major component of human skin oils (Wikipedia). De novo biosynthesis of triglycerides is also known as the phosphatidic acid pathway, and it is mainly associated with the liver and adipose tissue. All membrane-localized enzymes are coloured dark green in the image. First, dihydroxyacetone phosphate (or glycerone phosphate) from glycolysis is used by the cytosolic enzyme glycerol-3-phosphate dehydrogenase [NAD(+)] to synthesize sn-glycerol 3-phosphate. Second, the mitochondrial outer membrane enzyme glycerol-3-phosphate acyltransferase esterifies an acyl-group to the sn-1 position of sn-glycerol 3-phosphate to form 1-acyl-sn-glycerol 3-phosphate (lysophosphatidic acid or LPA). The next three steps are localized to the endoplasmic reticulum membrane. The enzyme 1-acyl-sn-glycerol-3-phosphate acyltransferase converts LPA into phosphatidic acid (1,2-diacyl-sn-glycerol 3-phosphate) by esterifying an acyl-group to the sn-2 position of the glycerol backbone. Next, magnesium-dependent phosphatidate phosphatase catalyzes the conversion of phosphatidic acid into diacylglycerol. Last, the enzyme diacylglycerol O-acyltransferase synthesizes triacylglycerol from diacylglycerol and a fatty acyl-CoA.

## References
PMID 8944226, PMID 3027100, PMID 3755721, PMID 3015943, PMID 11792863, PMID 11138012, PMID 16141072

Pathway: De Novo Triacylglycerol Biosynthesis TG(18:0/18:1(9Z)/18:2(9Z,12Z)) (SMP0065845, PW066855)